EColiGenomeScale (ECGS) (klamt-lab/CommModelPy): Cysteine Metabolism
Organism: an organism or community that the file does not name
12 reactions.
The model file names no subsystems; reactions are grouped by the subsystem or pathway that their identifiers have in BiGG, VMH, KEGG or MetaCyc, so a group may be only a fragment of its pathway.

1. Alanyl aminopeptidase (cys-gly) (AMPTASECG), EC 3.4.11.1, 3.4.11.2, 3.4.11.23
   Cys-Gly + H2O -> L-Cysteine + Glycine  (cytosol)

2. Cysteine Desulfhydrase (CYSDS), EC 4.4.1.1, 4.4.1.28, 4.4.1.8
   L-Cysteine + H2O -> Hydrogensulfide + Ammonium + Pyruvate  (cytosol)

3. Cysteine synthase (CYSS), EC 2.5.1.47, 2.5.1.65
   O-Acetyl-L-serine + Hydrogensulfide -> Acetate + L-Cysteine + H+  (cytosol)

4. D-cysteine desulfhydrase (CYSDDS), EC 4.4.1.15
   D-Cysteine + H2O -> Hydrogensulfide + Ammonium + Pyruvate  (cytosol)

5. L-cysteine sulfinic acid desulfurase (CYSSADS), EC 4.1.1.12, 4.4.1.1
   3-Sulfino-L-alanine + 2 H+ -> L-Alanine + sulfurdioxide  (cytosol)

6. 3-mercaptopyruvate sulfurtransferase (MCPST), EC 2.8.1.2
   Hydrogencyanide + Mercaptopyruvate -> H+ + Pyruvate + Thiocyanate  (cytosol)

7. Sulfate adenyltransferase (SADT2), EC 2.7.7.4
   ATP + GTP + H2O + Sulfate -> Adenosine5#-phosphosulfate + GDP + Phosphate + Diphosphate  (cytosol)

8. Adenylyl-sulfate kinase (ADSK), EC 2.7.1.25
   Adenosine5#-phosphosulfate + ATP -> ADP + H+ + 3#-Phosphoadenylylsulfate  (cytosol)

9. Phosphoadenylyl-sulfate reductase (thioredoxin) (PAPSR), EC 1.8.4.8
   3#-Phosphoadenylylsulfate + Reducedthioredoxin -> 2 H+ + Adenosine3#,5#-bisphosphate + Sulfite + Oxidizedthioredoxin  (cytosol)

10. 3',5'-bisphosphate nucleotidase (BPNT), EC 3.1.3.7, 3.1.3.97
   H2O + Adenosine3#,5#-bisphosphate -> AMP + Phosphate  (cytosol)

11. Phosphoadenylyl-sulfate reductase (glutaredoxin) (PAPSR2), EC 1.8.4.8
   glutaredoxin(reduced) + 3#-Phosphoadenylylsulfate -> glutaredoxin(oxidized) + 2 H+ + Adenosine3#,5#-bisphosphate + Sulfite  (cytosol)

12. Serine O-acetyltransferase (SERAT), EC 2.3.1.30
   Acetyl-CoA + L-Serine <-> O-Acetyl-L-serine + CoenzymeA  (cytosol)